One subsystem of Pseudomonas_mandelii (AuReMe/HoloInteract), a genome-scale metabolic model of Pseudomonas mandelii: 4 reactions and 8 genes.

1. NAD(P)H-dependent glycerol-3-phosphate dehydrogenase
   glycerone phosphate + NAD(P)H + H+ -> sn-glycerol 3-phosphate + NAD(P)+  (cytosol)
   Genes: K3369_RS23570

2. glycerol-3-phosphate 1-O-acyltransferase PlsY
   an acyl-CoA + sn-glycerol 3-phosphate -> a 2-lysophosphatidate + CoA  (cytosol)
   Genes: (K3369_RS01030) or (K3369_RS28565) or (K3369_RS06460)

3. 1-acylglycerol-3-phosphate O-acyltransferase
   an acyl-CoA + a 2-lysophosphatidate -> a phosphatidate + CoA  (cytosol)
   Genes: (K3369_RS22205) or (K3369_RS26320)

4. phosphatidate cytidylyltransferase
   CTP + a phosphatidate + H+ -> a CDP-diacylglycerol + diphosphate  (cytosol)
   Genes: (K3369_RS06870) or (K3369_RS18825)

Subsystem: CDP-diacylglycerol biosynthesis I